Phenylalanine, tyrosine and tryptophan biosynthesis in Latilactobacillus sakei subsp. sakei DSM 20017 = JCM 1157
Subsystem of Lactobacillus sakei subsp. sakei DSM 20017 = JCM 1157 (Tjmoutinho/Lactobacillus), a genome-scale metabolic model of Latilactobacillus sakei subsp. sakei DSM 20017 = JCM 1157. It holds 4 reactions and 4 genes.
The model file names no subsystems; reactions are grouped by the subsystem or pathway that their identifiers have in BiGG, VMH, KEGG or MetaCyc, so a group may be only a fragment of its pathway.

- ATP + Shikimate <=> ADP + H+ + 3-phosphoshikimate in the cytosol. ATP:shikimate 3-phosphotransferase (EC 2.7.1.71), encoded by 1423833_._3_._peg_._343.
- NADP + Shikimate <=> NADPH + H+ + 3-Dehydroshikimate in the cytosol. Shikimate:NADP+ 3-oxidoreductase (EC 1.1.1.25, 1.1.1.282), encoded by 1423833_._3_._peg_._340.
- H2O + Phosphoenolpyruvate + D-Erythrose4-phosphate => Phosphate + DAHP in the cytosol. Phosphoenolpyruvate:D-erythrose-4-phosphate C-(1-carboxyvinyl)transferase (phosphate hydrolysing, 2-carboxy-2-oxoethyl-forming) (EC 2.5.1.54, 4.1.2.15), encoded by 1423833_._3_._peg_._341.
- DAHP => Phosphate + 5-Dehydroquinate in the cytosol. 2-Dehydro-3-deoxy-D-arabino-heptonate 7-phosphate phosphate-lyase (cyclyzing) (EC 4.2.3.4), encoded by 1423833_._3_._peg_._342.

Genes: 1423833_._3_._peg_._343, 1423833_._3_._peg_._342, 1423833_._3_._peg_._340, 1423833_._3_._peg_._341